Staphylococcus aureus subsp. aureus N315 SEED model (ModelSEED/ProjectNotebooks): Phenylalanine, tyrosine and tryptophan biosynthesis
Organism: Staphylococcus aureus subsp. aureus N315
12 reactions and 13 genes.
The model file names no subsystems; reactions are grouped by the subsystem or pathway that their identifiers have in BiGG, VMH, KEGG or MetaCyc, so a group may be only a fragment of its pathway.

- H2O + Phosphoenolpyruvate + D-Erythrose4-phosphate → Phosphate + H+ + DAHP in the cytosol. Phosphoenolpyruvate:D-erythrose-4-phosphate (EC 2.5.1.54), encoded by peg.1609.
- DAHP → Phosphate + H+ + 5-Dehydroquinate in the cytosol. 2-Dehydro-3-deoxy-D-arabino-heptonate 7-phosphate phosphate-lyase (EC 4.2.3.4), encoded by peg.1341.
- 5-Dehydroquinate ⇌ H2O + 3-Dehydroshikimate in the cytosol. 3-Dehydroquinate hydro-lyase (EC 4.2.1.10), encoded by peg.776.
- Phosphoenolpyruvate + 3-phosphoshikimate ⇌ Phosphate + H+ + 5-O--1-Carboxyvinyl-3-phosphoshikimate in the cytosol. Phosphoenolpyruvate:3-phosphoshikimate (EC 2.5.1.19), encoded by peg.1340.
- 5-O--1-Carboxyvinyl-3-phosphoshikimate → Phosphate + H+ + Chorismate in the cytosol. 5-O-(1-Carboxyvinyl)-3-phosphoshikimate phosphate-lyase (EC 4.2.3.5), encoded by peg.1342.
- L-Glutamine + Chorismate → Pyruvate + L-Glutamate + H+ + Anthranilate in the cytosol. Chorismate pyruvate-lyase (amino-accepting) (EC 4.1.3.27), encoded by (peg.684) or (peg.1242) or (peg.1243).
- Anthranilate + PRPP → PPi + N-5-phosphoribosyl-anthranilate in the cytosol. N-(5-Phospho-D-ribosyl)anthranilate:pyrophosphate (EC 2.4.2.18), encoded by peg.1244.
- N-5-phosphoribosyl-anthranilate ⇌ 1-(2-carboxyphenylamino)-1-deoxyribulose 5-phosphate in the cytosol. N-(5-Phospho-beta-D-ribosyl)anthranilate ketol-isomerase (EC 5.3.1.24), encoded by peg.1246.
- H+ + 1-(2-carboxyphenylamino)-1-deoxyribulose 5-phosphate → H2O + CO2 + Indoleglycerol phosphate in the cytosol. 1-(2-Carboxyphenylamino)-1-deoxy-D-ribulose-5-phosphate (EC 4.1.1.48), encoded by peg.1245.
- Chorismate → Prephenate in the cytosol. Chorismate pyruvatemutase (EC 5.4.99.5), encoded by peg.1609.
- NAD + Prephenate → NADH + CO2 + p-hydroxyphenylpyruvate in the cytosol. Prephenate:NAD+ oxidoreductase(decarboxylating) (EC 1.3.1.12), encoded by peg.1240.
- H+ + Prephenate → H2O + CO2 + Phenylpyruvate in the cytosol. Prephenate hydro-lyase (decarboxylating) (EC 4.2.1.51), encoded by peg.1784.

Genes: peg.1244, peg.684, peg.1242, peg.1243, peg.1609, peg.1342, peg.776, peg.1341, peg.1245, peg.1240, peg.1784, peg.1246, peg.1340